A KEGG organism pathway
Organism: Frigoribacterium sp. NBH87 (Prokaryotes > Bacteria > Actinomycetota > Frigoribacterium)
Genes are placed on KEGG's reference pathway by orthology. The organism may not use every step.

Reaction sequence 1
1) beta-D-Glucose 6-phosphate => D-Glucono-1,5-lactone 6-phosphate. beta-D-Glucose 6-phosphate + NADP+ <=> D-Glucono-1,5-lactone 6-phosphate + NADPH + H+ (R02736, EC 1.1.1.363, 1.1.1.49). Catalysed by glucose-6-phosphate 1-dehydrogenase: F1C15_00280, F1C15_01955, F1C15_08010. Alternatively: beta-D-Glucose 6-phosphate + NAD+ <=> D-Glucono-1,5-lactone 6-phosphate + NADH + H+ (R10907, EC 1.1.1.363). Catalysed by glucose-6-phosphate 1-dehydrogenase: F1C15_00280, F1C15_01955, F1C15_08010.
2) D-Glucono-1,5-lactone 6-phosphate => 6-Phospho-D-gluconate. D-Glucono-1,5-lactone 6-phosphate + H2O <=> 6-Phospho-D-gluconate (R02035, EC 3.1.1.31). Catalysed by 6-phosphogluconolactonase: pgl (F1C15_01945); 6-phosphogluconolactonase: F1C15_10585.
3) 6-Phospho-D-gluconate => D-Ribulose 5-phosphate. 6-Phospho-D-gluconate + NADP+ <=> D-Ribulose 5-phosphate + CO2 + NADPH + H+ (R01528, EC 1.1.1.44). Catalysed by 6-phosphogluconate dehydrogenase: gndA (F1C15_05370), gnd (F1C15_09060). Alternatively: 6-Phospho-D-gluconate + NAD+ <=> D-Ribulose 5-phosphate + CO2 + NADH + H+ (R10221, EC 1.1.1.343). Catalysed by 6-phosphogluconate dehydrogenase: gndA, gnd.
4) D-Ribulose 5-phosphate <=> D-Xylulose 5-phosphate (R01529, EC 5.1.3.1). Catalysed by ribulose-phosphate 3-epimerase: rpe (F1C15_01745).
5) From the product of step 3: D-Ribulose 5-phosphate <=> D-Ribose 5-phosphate. D-Ribose 5-phosphate <=> D-Ribulose 5-phosphate (R01056, EC 5.3.1.6). Catalysed by ribose 5-phosphate isomerase B: F1C15_04260, F1C15_12625.
6) D-Ribose 5-phosphate + D-Xylulose 5-phosphate <=> Sedoheptulose 7-phosphate + D-Glyceraldehyde 3-phosphate. Sedoheptulose 7-phosphate + D-Glyceraldehyde 3-phosphate <=> D-Ribose 5-phosphate + D-Xylulose 5-phosphate (R01641, EC 2.2.1.1). Catalysed by transketolase: F1C15_01970.
7) Sedoheptulose 7-phosphate + D-Glyceraldehyde 3-phosphate <=> D-Erythrose 4-phosphate + D-Fructose 6-phosphate (R08575, EC 2.2.1.2). Catalysed by transaldolase: tal (F1C15_01965), F1C15_06180.
8) D-Erythrose 4-phosphate + D-Xylulose 5-phosphate <=> D-Fructose 6-phosphate + D-Glyceraldehyde 3-phosphate. D-Fructose 6-phosphate + D-Glyceraldehyde 3-phosphate <=> D-Erythrose 4-phosphate + D-Xylulose 5-phosphate (R01067, EC 2.2.1.1). Catalysed by transketolase: F1C15_01970.
9) D-Fructose 6-phosphate <=> alpha-D-Glucose 6-phosphate. alpha-D-Glucose 6-phosphate <=> D-Fructose 6-phosphate (R13199, EC 5.3.1.9). Catalysed by glucose-6-phosphate isomerase: F1C15_01960, F1C15_12280.
10) alpha-D-Glucose 6-phosphate <=> beta-D-Glucose 6-phosphate (R02739, EC 5.3.1.9). Catalysed by glucose-6-phosphate isomerase: F1C15_01960, F1C15_12280.

Reaction sequence 2
1) alpha-D-Glucose => alpha-D-Glucose 6-phosphate. ATP + alpha-D-Glucose <=> ADP + alpha-D-Glucose 6-phosphate (R01786, EC 2.7.1.2). Catalysed by glucokinase: F1C15_06450; glucokinase: F1C15_02565. Alternatively: Polyphosphate + alpha-D-Glucose <=> Polyphosphate + alpha-D-Glucose 6-phosphate (R02189, EC 2.7.1.63). Catalysed by polyphosphate glucokinase: F1C15_01235.
2) alpha-D-Glucose 6-phosphate <=> D-Fructose 6-phosphate. Reaction R13199 (F1C15_01960, F1C15_12280), as in step 9 of reaction sequence 1.
3) D-Fructose 6-phosphate => D-Fructose 1,6-bisphosphate. ATP + D-Fructose 6-phosphate <=> ADP + D-Fructose 1,6-bisphosphate (R00756, EC 2.7.1.11). Catalysed by ATP-dependent phosphofructokinase / diphosphate-dependent phosphofructokinase: F1C15_08765.
4) D-Fructose 1,6-bisphosphate <=> Glycerone phosphate + D-Glyceraldehyde 3-phosphate (R01068, EC 4.1.2.13). Catalysed by fructose-bisphosphate aldolase, class II: fbaA (F1C15_05195).
5) Glycerone phosphate <=> D-Glyceraldehyde 3-phosphate. D-Glyceraldehyde 3-phosphate <=> Glycerone phosphate (R01015, EC 5.3.1.1). Catalysed by triosephosphate isomerase (TIM): F1C15_01930, F1C15_12630.
6) D-Glyceraldehyde 3-phosphate <=> 3-Phospho-D-glyceroyl phosphate. D-Glyceraldehyde 3-phosphate + Orthophosphate + NAD+ <=> 3-Phospho-D-glyceroyl phosphate + NADH + H+ (R01061, EC 1.2.1.12). Catalysed by glyceraldehyde 3-phosphate dehydrogenase (phosphorylating): gap (F1C15_01920).
7) 3-Phospho-D-glyceroyl phosphate <=> 3-Phospho-D-glycerate. ATP + 3-Phospho-D-glycerate <=> ADP + 3-Phospho-D-glyceroyl phosphate (R01512, EC 2.7.2.3). Catalysed by phosphoglycerate kinase: F1C15_01925.
8) 3-Phospho-D-glycerate <=> 2-Phospho-D-glycerate. 2-Phospho-D-glycerate <=> 3-Phospho-D-glycerate (R01518, EC 5.4.2.11). Catalysed by 2,3-bisphosphoglycerate-dependent phosphoglycerate mutase: F1C15_06545.
9) 2-Phospho-D-glycerate <=> Phosphoenolpyruvate. 2-Phospho-D-glycerate <=> Phosphoenolpyruvate + H2O (R00658, EC 4.2.1.11). Catalysed by enolase 1/2/3: F1C15_05330.
10) Phosphoenolpyruvate => Pyruvate. ATP + Pyruvate <=> ADP + Phosphoenolpyruvate (R00200, EC 2.7.1.40). Catalysed by pyruvate kinase: pyk (F1C15_01815).

Reaction sequence 3 (genes listed for only part of it)
1) Oxaloacetate + Propanoyl-CoA <=> 2-Methylcitrate. Reaction R00931. No gene is listed for this step.
2) 2-Methylcitrate => 2-Methyl-trans-aconitate. Reaction R11263. No gene is listed for this step.
3) 2-Methyl-trans-aconitate => (Z)-But-2-ene-1,2,3-tricarboxylate. Reaction R11264. No gene is listed for this step.
- Alternative to steps 2-3: 2-Methylcitrate => (Z)-But-2-ene-1,2,3-tricarboxylate. 2-Methylcitrate <=> (Z)-But-2-ene-1,2,3-tricarboxylate + H2O (R04424, EC 4.2.1.79). Catalysed by 2-methylcitrate dehydratase: F1C15_05580.
4) (Z)-But-2-ene-1,2,3-tricarboxylate <=> (2S,3R)-3-Hydroxybutane-1,2,3-tricarboxylate. (2S,3R)-3-Hydroxybutane-1,2,3-tricarboxylate <=> (Z)-But-2-ene-1,2,3-tricarboxylate + H2O (R04425, EC 4.2.1.99). Catalysed by aconitate hydratase A / 2-methylisocitrate dehydratase: acnA (F1C15_01385).
5) (2S,3R)-3-Hydroxybutane-1,2,3-tricarboxylate <=> Succinate. (2S,3R)-3-Hydroxybutane-1,2,3-tricarboxylate <=> Pyruvate + Succinate (R00409, EC 4.1.3.30). Catalysed by methylisocitrate lyase: prpB (F1C15_05575).
6) Succinate <=> Fumarate. Quinone + Succinate <=> Hydroquinone + Fumarate (R02164, EC 1.3.5.1). Catalysed by succinate dehydrogenase flavoprotein subunit: F1C15_13935; succinate dehydrogenase iron-sulfur subunit: F1C15_13930; succinate dehydrogenase cytochrome b subunit: sdhC (F1C15_13945); succinate dehydrogenase membrane anchor subunit: F1C15_13940.
7) Fumarate <=> (S)-Malate. (S)-Malate <=> Fumarate + H2O (R01082, EC 4.2.1.2). Catalysed by fumarate hydratase, class II: F1C15_05230.
8) (S)-Malate => Oxaloacetate. (S)-Malate + Quinone <=> Oxaloacetate + Hydroquinone (R00361, EC 1.1.5.4). Catalysed by malate dehydrogenase (quinone): F1C15_13745.

Reaction sequence 4
1) D-Ribulose 5-phosphate + Formaldehyde <=> D-arabino-Hex-3-ulose 6-phosphate (R05338, EC 4.1.2.43). Catalysed by 3-hexulose-6-phosphate synthase: F1C15_08050.
2) D-arabino-Hex-3-ulose 6-phosphate <=> D-Fructose 6-phosphate (R05339, EC 5.3.1.27). Catalysed by 6-phospho-3-hexuloisomerase: F1C15_08055.
3) D-Fructose 6-phosphate => D-Fructose 1,6-bisphosphate. Reaction R00756 (F1C15_08765), as in step 3 of reaction sequence 2.
4) D-Fructose 1,6-bisphosphate <=> D-Glyceraldehyde 3-phosphate. Reaction R01068 (fbaA), as in step 4 of reaction sequence 2.

Reaction sequence 5
1) Glycine + Lipoylprotein <=> [Protein]-S8-aminomethyldihydrolipoyllysine + CO2 (R03425, EC 1.4.4.2). Catalysed by glycine cleavage system P protein (glycine dehydrogenase): gcvP (F1C15_04965).
2) [Protein]-S8-aminomethyldihydrolipoyllysine + Tetrahydrofolate <=> Dihydrolipoylprotein + 5,10-Methylenetetrahydrofolate + Ammonia (R04125, EC 2.1.2.10). Catalysed by glycine cleavage system T protein (aminomethyltransferase): gcvT (F1C15_04975).
3) Dihydrolipoylprotein => Lipoylprotein. Dihydrolipoylprotein + NAD+ <=> Lipoylprotein + NADH + H+ (R03815, EC 1.8.1.4). Catalysed by dihydrolipoyl dehydrogenase: lpdA (F1C15_01300).
4) From the substrate of step 2: Glycine + Tetrahydrofolate => Ammonia + 5,10-Methylenetetrahydrofolate. Glycine + Tetrahydrofolate + NAD+ <=> 5,10-Methylenetetrahydrofolate + Ammonia + CO2 + NADH + H+ (R01221, EC 1.4.1.27). Catalysed by glycine cleavage system P protein (glycine dehydrogenase): gcvP; dihydrolipoyl dehydrogenase: lpdA; glycine cleavage system T protein (aminomethyltransferase): gcvT; glycine cleavage system H protein: gcvH (F1C15_04970).

Reaction sequence 6
1) 3-Phospho-D-glycerate => 3-Phosphonooxypyruvate. 3-Phospho-D-glycerate + NAD+ <=> 3-Phosphonooxypyruvate + NADH + H+ (R01513, EC 1.1.1.95). Catalysed by D-3-phosphoglycerate dehydrogenase / 2-oxoglutarate reductase: F1C15_14500.
2) 3-Phosphonooxypyruvate => O-Phospho-L-serine. O-Phospho-L-serine + 2-Oxoglutarate <=> 3-Phosphonooxypyruvate + L-Glutamate (R04173, EC 2.6.1.52). Catalysed by phosphoserine aminotransferase: F1C15_06250.
3) O-Phospho-L-serine => L-Serine. O-Phospho-L-serine + H2O <=> L-Serine + Orthophosphate (R00582, EC 3.1.3.3). Catalysed by phosphoserine phosphatase: serB (F1C15_02045).

Reaction sequence 7
1) Oxaloacetate + Acetyl-CoA <=> Citrate. Citrate + CoA <=> Acetyl-CoA + H2O + Oxaloacetate (R00351, EC 2.3.3.1). Catalysed by citrate synthase: F1C15_04895.
2) Citrate => Isocitrate. Citrate <=> cis-Aconitate + H2O (R01325, EC 4.2.1.3). Catalysed by aconitate hydratase: acnA. Then: Isocitrate <=> cis-Aconitate + H2O (R01900, EC 4.2.1.3). Catalysed by aconitate hydratase: acnA. Alternatively: Citrate <=> Isocitrate (R01324, EC 4.2.1.3). Catalysed by aconitate hydratase: acnA.
3) Isocitrate => 2-Oxoglutarate. Isocitrate + NADP+ <=> Oxalosuccinate + NADPH + H+ (R01899, EC 1.1.1.42). Catalysed by isocitrate dehydrogenase: F1C15_08220. Then: Oxalosuccinate <=> 2-Oxoglutarate + CO2 (R00268, EC 1.1.1.42). Catalysed by isocitrate dehydrogenase: F1C15_08220. Alternatively: Isocitrate + NADP+ <=> 2-Oxoglutarate + CO2 + NADPH + H+ (R00267, EC 1.1.1.42). Catalysed by isocitrate dehydrogenase: F1C15_08220.

Reaction sequence 8
1) L-Serine => O-Acetyl-L-serine. L-Serine + Acetyl-CoA <=> O-Acetyl-L-serine + CoA (R00586, EC 2.3.1.30). Catalysed by serine O-acetyltransferase: F1C15_12585.
2) O-Acetyl-L-serine + Hydrogen sulfide => L-Cysteine. O-Acetyl-L-serine + Hydrogen sulfide <=> L-Cysteine + Acetate (R00897, EC 2.5.1.47). Catalysed by cysteine synthase: cysK (F1C15_12580).

Reaction sequence 9
1) Acetyl-CoA <=> Acetyl phosphate. Acetyl-CoA + Orthophosphate <=> CoA + Acetyl phosphate (R00230, EC 2.3.1.8). Catalysed by phosphate acetyltransferase: F1C15_13665.
2) Acetyl phosphate <=> Acetate. ATP + Acetate <=> ADP + Acetyl phosphate (R00315, EC 2.7.2.1). Catalysed by acetate kinase: F1C15_13670.

Reaction sequence 10 (genes listed for only part of it)
1) CO2 + D-Ribulose 1,5-bisphosphate => 3-Phospho-D-glycerate. Reaction R00024. No gene is listed for this step.
2) 3-Phospho-D-glycerate <=> 3-Phospho-D-glyceroyl phosphate. Reaction R01512 (F1C15_01925), as in step 7 of reaction sequence 2.
3) 3-Phospho-D-glyceroyl phosphate <=> D-Glyceraldehyde 3-phosphate. Reaction R01061 (gap), as in step 6 of reaction sequence 2.
4) D-Glyceraldehyde 3-phosphate <=> Glycerone phosphate. Reaction R01015 (F1C15_01930, F1C15_12630), as in step 5 of reaction sequence 2.
5) D-Glyceraldehyde 3-phosphate + Glycerone phosphate <=> D-Fructose 1,6-bisphosphate. Reaction R01068 (fbaA), as in step 4 of reaction sequence 2.
6) D-Fructose 1,6-bisphosphate => D-Fructose 6-phosphate. D-Fructose 1,6-bisphosphate + H2O <=> D-Fructose 6-phosphate + Orthophosphate (R00762, EC 3.1.3.11). Catalysed by fructose-1,6-bisphosphatase II: glpX (F1C15_05185).
7) D-Fructose 6-phosphate + D-Glyceraldehyde 3-phosphate <=> D-Erythrose 4-phosphate + D-Xylulose 5-phosphate. Reaction R01067 (F1C15_01970), as in step 8 of reaction sequence 1.
8) D-Erythrose 4-phosphate + Glycerone phosphate => Sedoheptulose 1,7-bisphosphate. Sedoheptulose 1,7-bisphosphate <=> Glycerone phosphate + D-Erythrose 4-phosphate (R01829, EC 4.1.2.13). Catalysed by fructose-bisphosphate aldolase, class II: fbaA.
9) From the product of step 7: D-Erythrose 4-phosphate + D-Fructose 6-phosphate <=> Sedoheptulose 7-phosphate + D-Glyceraldehyde 3-phosphate. Reaction R08575 (tal, F1C15_06180), as in step 7 of reaction sequence 1.
10) From the product of step 8: Sedoheptulose 1,7-bisphosphate => Sedoheptulose 7-phosphate. Reaction R01845. No gene is listed for this step.
11) Sedoheptulose 7-phosphate + D-Glyceraldehyde 3-phosphate <=> D-Ribose 5-phosphate + D-Xylulose 5-phosphate. Reaction R01641 (F1C15_01970), as in step 6 of reaction sequence 1.
12) D-Ribose 5-phosphate <=> D-Ribulose 5-phosphate. Reaction R01056 (F1C15_04260, F1C15_12625), as in step 5 of reaction sequence 1.
13) From the product of step 11: D-Xylulose 5-phosphate <=> D-Ribulose 5-phosphate. Reaction R01529 (rpe), as in step 4 of reaction sequence 1.
14) D-Ribulose 5-phosphate => D-Ribulose 1,5-bisphosphate. Reaction R01523. No gene is listed for this step.

Further reactions
- Acetyl-CoA => Malonyl-CoA. ATP + Acetyl-CoA + HCO3- <=> ADP + Orthophosphate + Malonyl-CoA (R00742, EC 6.4.1.2). Catalysed by acetyl-CoA/propionyl-CoA/long-chain acyl-CoA carboxylase, biotin carboxylase, biotin carboxyl carrier protein: F1C15_02675, F1C15_14015.
- Propanoyl-CoA => (S)-Methylmalonyl-CoA. ATP + Propanoyl-CoA + HCO3- <=> ADP + Orthophosphate + (S)-Methylmalonyl-CoA (R01859, EC 6.4.1.3). Catalysed by propionyl-CoA carboxylase beta subunit: F1C15_14050; acetyl-CoA/propionyl-CoA/long-chain acyl-CoA carboxylase, biotin carboxylase, biotin carboxyl carrier protein: F1C15_02675, F1C15_14015.
- Phosphoenolpyruvate => Oxaloacetate. Orthophosphate + Oxaloacetate <=> H2O + Phosphoenolpyruvate + CO2 (R00345, EC 4.1.1.31). Catalysed by phosphoenolpyruvate carboxylase: F1C15_05960.
- Succinate <=> Succinyl-CoA. ATP + Succinate + CoA <=> ADP + Orthophosphate + Succinyl-CoA (R00405, EC 6.2.1.5). Catalysed by succinyl-CoA synthetase alpha subunit: sucD (F1C15_07055); succinyl-CoA synthetase beta subunit: sucC (F1C15_07060).
- Hydrogen peroxide => Oxygen. 2 Hydrogen peroxide <=> Oxygen + 2 H2O (R00009, EC 1.11.1.6). Catalysed by catalase: F1C15_10685.
- Glycine => L-Serine. 5,10-Methylenetetrahydrofolate + Glycine + H2O <=> Tetrahydrofolate + L-Serine (R00945, EC 2.1.2.1). Catalysed by glycine hydroxymethyltransferase: F1C15_06690.
- Acetate => Acetyl-CoA. ATP + Acetate + CoA <=> AMP + Diphosphate + Acetyl-CoA (R00235, EC 6.2.1.1). Catalysed by acetyl-CoA synthetase: F1C15_06990, acs (F1C15_10170), acs (F1C15_13795).
- 10-Formyltetrahydrofolate => 5,10-Methenyltetrahydrofolate. 5,10-Methenyltetrahydrofolate + H2O <=> 10-Formyltetrahydrofolate + H+ (R01655, EC 3.5.4.9). Catalysed by methylenetetrahydrofolate dehydrogenase (NADP+) / methenyltetrahydrofolate cyclohydrolase: F1C15_06685.
- 5,10-Methenyltetrahydrofolate => 5,10-Methylenetetrahydrofolate. 5,10-Methylenetetrahydrofolate + NADP+ <=> 5,10-Methenyltetrahydrofolate + NADPH (R01220, EC 1.5.1.5). Catalysed by methylenetetrahydrofolate dehydrogenase (NADP+) / methenyltetrahydrofolate cyclohydrolase: F1C15_06685.
- 3-Oxopropanoate => Acetyl-CoA. 3-Oxopropanoate + CoA + NAD+ <=> Acetyl-CoA + CO2 + NADH + H+ (R00705, EC 1.2.1.18, 1.2.1.27). Catalysed by malonate-semialdehyde dehydrogenase (acetylating) / methylmalonate-semialdehyde dehydrogenase: F1C15_06210.
- 3-Oxopropanoate => Acetyl-CoA. 3-Oxopropanoate + CoA + NADP+ <=> Acetyl-CoA + CO2 + NADPH + H+ (R00706, EC 1.2.1.18). Catalysed by malonate-semialdehyde dehydrogenase (acetylating) / methylmalonate-semialdehyde dehydrogenase: F1C15_06210.
- D-Ribose 5-phosphate <=> 5-Phospho-alpha-D-ribose 1-diphosphate. ATP + D-Ribose 5-phosphate <=> AMP + 5-Phospho-alpha-D-ribose 1-diphosphate (R01049, EC 2.7.6.1). Catalysed by ribose-phosphate pyrophosphokinase: F1C15_05375.
- Pyruvate => Acetyl-CoA. Pyruvate + CoA + NAD+ <=> Acetyl-CoA + CO2 + NADH + H+ (R00209, EC 1.2.1.104). Catalysed by pyruvate dehydrogenase E1 component: aceE (F1C15_00665); dihydrolipoyl dehydrogenase: lpdA; pyruvate dehydrogenase E2 component (dihydrolipoyllysine-residue acetyltransferase): sucB (F1C15_01295).
- 2-Oxoglutarate => Succinyl-CoA. 2-Oxoglutarate + CoA + NAD+ <=> Succinyl-CoA + CO2 + NADH + H+ (R08549, EC 1.2.1.105). Catalysed by dihydrolipoyl dehydrogenase: lpdA.
- alpha-D-Glucose 6-phosphate <=> beta-D-Fructose 6-phosphate (R02740, EC 5.3.1.9). Catalysed by glucose-6-phosphate isomerase: F1C15_01960, F1C15_12280.
- L-Serine => Ammonia + Pyruvate. L-Serine <=> Pyruvate + Ammonia (R00220, EC 4.3.1.17, 4.3.1.19). Catalysed by L-serine dehydratase: F1C15_13120; threonine dehydratase: F1C15_05280.
- D-Gluconic acid => 6-Phospho-D-gluconate. ATP + D-Gluconic acid <=> ADP + 6-Phospho-D-gluconate (R01737, EC 2.7.1.12). Catalysed by gluconokinase: F1C15_03805, F1C15_05365.

Name of this pathway: Carbon metabolism - Frigoribacterium sp. NBH87
KEGG pathway frn01200
Class: Pathway map

Carbon metabolism is the most basic aspect of life. This map presents an overall view of central carbon metabolism, where the number of carbons is shown for each compound denoted by a circle, excluding a cofactor (CoA, CoM, THF, or THMPT) that is replaced by an asterisk. The map contains carbon utilization pathways of glycolysis (map00010), pentose phosphate pathway (map00030), and citrate cycle (map00020), and six known carbon fixation pathways (map00710 and map00720) as well as some pathways of methane metabolism (map00680). The six carbon fixation pathways are: (1) reductive pentose phosphate cycle (Calvin cycle) in plants and cyanobacteria that perform oxygenic photosynthesis, (2) reductive citrate cycle in photosynthetic green sulfur bacteria and some chemolithoautotrophs, (3) 3-hydroxypropionate bi-cycle in photosynthetic green nonsulfur bacteria, two variants of 4-hydroxybutyrate pathways in Crenarchaeota called (4) hydroxypropionate-hydroxybutyrate cycle and (5) dicarboxylate-hydroxybutyrate cycle, and (6) reductive acetyl-CoA pathway in methanogenic bacteria.

Modules complete in this genome
- Serine biosynthesis, glycerate-3P => serine (M00020)
- Cysteine biosynthesis, serine => cysteine (M00021)
- Formaldehyde assimilation, ribulose monophosphate pathway (M00345)
- Citrate cycle, first carbon oxidation, oxaloacetate => 2-oxoglutarate (M00010)
- Glycolysis, core module involving three-carbon compounds (M00002)
- Pentose phosphate pathway (Pentose phosphate cycle) (M00004)
- PRPP biosynthesis, ribose-5P => PRPP (M00005)
- Pentose phosphate pathway, oxidative phase, glucose-6P => ribulose-5P (M00006)
- Glycolysis (Embden-Meyerhof pathway), glucose => pyruvate (M00001)
- Pentose phosphate pathway, non-oxidative phase, fructose-6P => ribose-5P (M00007)
- Glycine cleavage system (M00621)
- Phosphate acetyltransferase-acetate kinase pathway, acetyl-CoA => acetate (M00579)
- Pyruvate oxidation, pyruvate => acetyl-CoA (M00307)
- Methylcitrate cycle (M00982)
